# Fatty acid metabolism - Bradyrhizobium sp. ORS 278
KEGG pathway bra01212
Organism: Bradyrhizobium sp. ORS 278 (Prokaryotes > Bacteria > Alphaproteobacteria > Bradyrhizobium)
The steps and any description are KEGG's general ones. This genome's genes are matched to them by orthology.
Class: Pathway map

Fatty acid biosynthesis, elongation (module M00083, complete in this genome):
Step 1: Acetyl-[acyl-carrier protein] + Malonyl-[acyl-carrier protein] => Acetoacetyl-[acp]. Acetyl-[acyl-carrier protein] + Malonyl-[acyl-carrier protein] <=> Acetoacetyl-[acp] + CO2 + Acyl-carrier protein (R04355, EC 2.3.1.179, 2.3.1.41). Catalysed by 3-oxoacyl-[acyl-carrier-protein] synthase I: fabB (BRADO0062); 3-oxoacyl-[acyl-carrier-protein] synthase II: fabF (BRADO3314), BRADO4677, fabF (BRADO4678).
Step 2: Acetoacetyl-[acp] => (3R)-3-Hydroxybutanoyl-[acyl-carrier protein]. (3R)-3-Hydroxybutanoyl-[acyl-carrier protein] + NADP+ <=> Acetoacetyl-[acp] + NADPH + H+ (R04533, EC 1.1.1.100). Catalysed by 3-oxoacyl-[acyl-carrier protein] reductase: BRADO1083, BRADO1085, fabG (BRADO3311), BRADO6290, BRADO6424.
Step 3: (3R)-3-Hydroxybutanoyl-[acyl-carrier protein] => But-2-enoyl-[acyl-carrier protein]. (3R)-3-Hydroxybutanoyl-[acyl-carrier protein] <=> But-2-enoyl-[acyl-carrier protein] + H2O (R04428, EC 4.2.1.59). Catalysed by 3-hydroxyacyl-[acyl-carrier protein] dehydratase / trans-2-decenoyl-[acyl-carrier protein] isomerase: fabA (BRADO0063), fabA (BRADO2366); 3-hydroxyacyl-[acyl-carrier-protein] dehydratase: fabZ (BRADO4130), BRADO4676.
Step 4: But-2-enoyl-[acyl-carrier protein] => Butyryl-[acp]. Butyryl-[acp] + NAD+ <=> But-2-enoyl-[acyl-carrier protein] + NADH + H+ (R04429, EC 1.3.1.9). Catalysed by enoyl-[acyl-carrier protein] reductase I: fabI (BRADO0061), fabI (BRADO2151), fabI (BRADO6363). Alternatively: Butyryl-[acp] + NADP+ <=> But-2-enoyl-[acyl-carrier protein] + NADPH + H+ (R04430, EC 1.3.1.10). Catalysed by enoyl-[acyl-carrier protein] reductase I: fabI.
Step 5: Butyryl-[acp] + Malonyl-[acyl-carrier protein] => 3-Oxohexanoyl-[acp]. Butyryl-[acp] + Malonyl-[acyl-carrier protein] <=> 3-Oxohexanoyl-[acp] + CO2 + Acyl-carrier protein (R04952, EC 2.3.1.179, 2.3.1.41). Catalysed by 3-oxoacyl-[acyl-carrier-protein] synthase I: fabB; 3-oxoacyl-[acyl-carrier-protein] synthase II: fabF, BRADO4677.
Step 6: 3-Oxohexanoyl-[acp] => (3R)-3-Hydroxyhexanoyl-[acyl-carrier protein]. (3R)-3-Hydroxyhexanoyl-[acyl-carrier protein] + NADP+ <=> 3-Oxohexanoyl-[acp] + NADPH + H+ (R04953, EC 1.1.1.100). Catalysed by 3-oxoacyl-[acyl-carrier protein] reductase: BRADO1083, BRADO1085, fabG, BRADO6290, BRADO6424.
Step 7: (3R)-3-Hydroxyhexanoyl-[acyl-carrier protein] => trans-Hex-2-enoyl-[acp]. (3R)-3-Hydroxyhexanoyl-[acyl-carrier protein] <=> trans-Hex-2-enoyl-[acp] + H2O (R04954, EC 4.2.1.59). Catalysed by 3-hydroxyacyl-[acyl-carrier protein] dehydratase / trans-2-decenoyl-[acyl-carrier protein] isomerase: fabA; 3-hydroxyacyl-[acyl-carrier-protein] dehydratase: fabZ, BRADO4676.
Step 8: trans-Hex-2-enoyl-[acp] => Hexanoyl-[acp]. Hexanoyl-[acp] + NAD+ <=> trans-Hex-2-enoyl-[acp] + NADH + H+ (R04955, EC 1.3.1.9). Catalysed by enoyl-[acyl-carrier protein] reductase I: fabI. Alternatively: Hexanoyl-[acp] + NADP+ <=> trans-Hex-2-enoyl-[acp] + NADPH + H+ (R04956, EC 1.3.1.10). Catalysed by enoyl-[acyl-carrier protein] reductase I: fabI.
Step 9: Hexanoyl-[acp] + Malonyl-[acyl-carrier protein] => 3-Oxooctanoyl-[acp]. Hexanoyl-[acp] + Malonyl-[acyl-carrier protein] <=> 3-Oxooctanoyl-[acp] + CO2 + Acyl-carrier protein (R04957, EC 2.3.1.179, 2.3.1.41). Catalysed by 3-oxoacyl-[acyl-carrier-protein] synthase I: fabB; 3-oxoacyl-[acyl-carrier-protein] synthase II: fabF, BRADO4677.
Step 10: 3-Oxooctanoyl-[acp] => (3R)-3-Hydroxyoctanoyl-[acyl-carrier protein]. (3R)-3-Hydroxyoctanoyl-[acyl-carrier protein] + NADP+ <=> 3-Oxooctanoyl-[acp] + NADPH + H+ (R04536, EC 1.1.1.100). Catalysed by 3-oxoacyl-[acyl-carrier protein] reductase: BRADO1083, BRADO1085, fabG, BRADO6290, BRADO6424.
Step 11: (3R)-3-Hydroxyoctanoyl-[acyl-carrier protein] => trans-Oct-2-enoyl-[acp]. (3R)-3-Hydroxyoctanoyl-[acyl-carrier protein] <=> trans-Oct-2-enoyl-[acp] + H2O (R04537, EC 4.2.1.59). Catalysed by 3-hydroxyacyl-[acyl-carrier protein] dehydratase / trans-2-decenoyl-[acyl-carrier protein] isomerase: fabA; 3-hydroxyacyl-[acyl-carrier-protein] dehydratase: fabZ, BRADO4676.
Step 12: trans-Oct-2-enoyl-[acp] => Octanoyl-[acp]. Octanoyl-[acp] + NAD+ <=> trans-Oct-2-enoyl-[acp] + NADH + H+ (R04958, EC 1.3.1.9). Catalysed by enoyl-[acyl-carrier protein] reductase I: fabI. Alternatively: Octanoyl-[acp] + NADP+ <=> trans-Oct-2-enoyl-[acp] + NADPH + H+ (R04959, EC 1.3.1.10). Catalysed by enoyl-[acyl-carrier protein] reductase I: fabI.
Step 13: Octanoyl-[acp] + Malonyl-[acyl-carrier protein] => 3-Oxodecanoyl-[acp]. Octanoyl-[acp] + Malonyl-[acyl-carrier protein] <=> 3-Oxodecanoyl-[acp] + CO2 + Acyl-carrier protein (R04960, EC 2.3.1.179, 2.3.1.41). Catalysed by 3-oxoacyl-[acyl-carrier-protein] synthase I: fabB; 3-oxoacyl-[acyl-carrier-protein] synthase II: fabF, BRADO4677.
Step 14: 3-Oxodecanoyl-[acp] => (3R)-3-Hydroxydecanoyl-[acyl-carrier protein]. (3R)-3-Hydroxydecanoyl-[acyl-carrier protein] + NADP+ <=> 3-Oxodecanoyl-[acp] + NADPH (R04534, EC 1.1.1.100). Catalysed by 3-oxoacyl-[acyl-carrier protein] reductase: BRADO1083, BRADO1085, fabG, BRADO6290, BRADO6424.
Step 15: (3R)-3-Hydroxydecanoyl-[acyl-carrier protein] => trans-Dec-2-enoyl-[acp]. (3R)-3-Hydroxydecanoyl-[acyl-carrier protein] <=> trans-Dec-2-enoyl-[acp] + H2O (R04535, EC 4.2.1.59). Catalysed by 3-hydroxyacyl-[acyl-carrier protein] dehydratase / trans-2-decenoyl-[acyl-carrier protein] isomerase: fabA; 3-hydroxyacyl-[acyl-carrier-protein] dehydratase: fabZ, BRADO4676.
Step 16: trans-Dec-2-enoyl-[acp] => Decanoyl-[acp]. Decanoyl-[acp] + NAD+ <=> trans-Dec-2-enoyl-[acp] + NADH + H+ (R04961, EC 1.3.1.9). Catalysed by enoyl-[acyl-carrier protein] reductase I: fabI. Alternatively: Decanoyl-[acp] + NADP+ <=> trans-Dec-2-enoyl-[acp] + NADPH + H+ (R04962, EC 1.3.1.10). Catalysed by enoyl-[acyl-carrier protein] reductase I: fabI.
Step 17: Decanoyl-[acp] + Malonyl-[acyl-carrier protein] => 3-Oxododecanoyl-[acp]. Decanoyl-[acp] + Malonyl-[acyl-carrier protein] <=> 3-Oxododecanoyl-[acp] + CO2 + Acyl-carrier protein (R04963, EC 2.3.1.179, 2.3.1.41). Catalysed by 3-oxoacyl-[acyl-carrier-protein] synthase I: fabB; 3-oxoacyl-[acyl-carrier-protein] synthase II: fabF, BRADO4677.
Step 18: 3-Oxododecanoyl-[acp] => (3R)-3-Hydroxydodecanoyl-[acyl-carrier protein]. (3R)-3-Hydroxydodecanoyl-[acyl-carrier protein] + NADP+ <=> 3-Oxododecanoyl-[acp] + NADPH + H+ (R04964, EC 1.1.1.100). Catalysed by 3-oxoacyl-[acyl-carrier protein] reductase: BRADO1083, BRADO1085, fabG, BRADO6290, BRADO6424.
Step 19: (3R)-3-Hydroxydodecanoyl-[acyl-carrier protein] => trans-Dodec-2-enoyl-[acp]. (3R)-3-Hydroxydodecanoyl-[acyl-carrier protein] <=> trans-Dodec-2-enoyl-[acp] + H2O (R04965, EC 4.2.1.59). Catalysed by 3-hydroxyacyl-[acyl-carrier protein] dehydratase / trans-2-decenoyl-[acyl-carrier protein] isomerase: fabA; 3-hydroxyacyl-[acyl-carrier-protein] dehydratase: fabZ, BRADO4676.
Step 20: trans-Dodec-2-enoyl-[acp] => Dodecanoyl-[acyl-carrier protein]. Dodecanoyl-[acyl-carrier protein] + NAD+ <=> trans-Dodec-2-enoyl-[acp] + NADH + H+ (R04724, EC 1.3.1.9). Catalysed by enoyl-[acyl-carrier protein] reductase I: fabI. Alternatively: Dodecanoyl-[acyl-carrier protein] + NADP+ <=> trans-Dodec-2-enoyl-[acp] + NADPH + H+ (R04725, EC 1.3.1.10). Catalysed by enoyl-[acyl-carrier protein] reductase I: fabI.
Step 21: Dodecanoyl-[acyl-carrier protein] + Malonyl-[acyl-carrier protein] => 3-Oxotetradecanoyl-[acp]. Dodecanoyl-[acyl-carrier protein] + Malonyl-[acyl-carrier protein] <=> 3-Oxotetradecanoyl-[acp] + CO2 + Acyl-carrier protein (R04726, EC 2.3.1.179, 2.3.1.41). Catalysed by 3-oxoacyl-[acyl-carrier-protein] synthase I: fabB; 3-oxoacyl-[acyl-carrier-protein] synthase II: fabF, BRADO4677.
Step 22: 3-Oxotetradecanoyl-[acp] => (3R)-3-Hydroxytetradecanoyl-[acyl-carrier protein]. (3R)-3-Hydroxytetradecanoyl-[acyl-carrier protein] + NADP+ <=> 3-Oxotetradecanoyl-[acp] + NADPH + H+ (R04566, EC 1.1.1.100). Catalysed by 3-oxoacyl-[acyl-carrier protein] reductase: BRADO1083, BRADO1085, fabG, BRADO6290, BRADO6424.
Step 23: (3R)-3-Hydroxytetradecanoyl-[acyl-carrier protein] => trans-Tetradec-2-enoyl-[acp]. (3R)-3-Hydroxytetradecanoyl-[acyl-carrier protein] <=> trans-Tetradec-2-enoyl-[acp] + H2O (R04568, EC 4.2.1.59). Catalysed by 3-hydroxyacyl-[acyl-carrier protein] dehydratase / trans-2-decenoyl-[acyl-carrier protein] isomerase: fabA; 3-hydroxyacyl-[acyl-carrier-protein] dehydratase: fabZ, BRADO4676.
Step 24: trans-Tetradec-2-enoyl-[acp] => Tetradecanoyl-[acp]. Tetradecanoyl-[acp] + NAD+ <=> trans-Tetradec-2-enoyl-[acp] + NADH + H+ (R04966, EC 1.3.1.9). Catalysed by enoyl-[acyl-carrier protein] reductase I: fabI. Alternatively: Tetradecanoyl-[acp] + NADP+ <=> trans-Tetradec-2-enoyl-[acp] + NADPH + H+ (R04967, EC 1.3.1.10). Catalysed by enoyl-[acyl-carrier protein] reductase I: fabI.
Step 25: Tetradecanoyl-[acp] + Malonyl-[acyl-carrier protein] => 3-Oxohexadecanoyl-[acp]. Tetradecanoyl-[acp] + Malonyl-[acyl-carrier protein] <=> 3-Oxohexadecanoyl-[acp] + CO2 + Acyl-carrier protein (R04968, EC 2.3.1.179, 2.3.1.41). Catalysed by 3-oxoacyl-[acyl-carrier-protein] synthase I: fabB; 3-oxoacyl-[acyl-carrier-protein] synthase II: fabF, BRADO4677.
Step 26: 3-Oxohexadecanoyl-[acp] => (3R)-3-Hydroxypalmitoyl-[acyl-carrier protein]. (3R)-3-Hydroxypalmitoyl-[acyl-carrier protein] + NADP+ <=> 3-Oxohexadecanoyl-[acp] + NADPH + H+ (R04543, EC 1.1.1.100). Catalysed by 3-oxoacyl-[acyl-carrier protein] reductase: BRADO1083, BRADO1085, fabG, BRADO6290, BRADO6424.
Step 27: (3R)-3-Hydroxypalmitoyl-[acyl-carrier protein] => trans-Hexadec-2-enoyl-[acp]. (3R)-3-Hydroxypalmitoyl-[acyl-carrier protein] <=> trans-Hexadec-2-enoyl-[acp] + H2O (R04544, EC 4.2.1.59). Catalysed by 3-hydroxyacyl-[acyl-carrier protein] dehydratase / trans-2-decenoyl-[acyl-carrier protein] isomerase: fabA; 3-hydroxyacyl-[acyl-carrier-protein] dehydratase: fabZ, BRADO4676.
Step 28: trans-Hexadec-2-enoyl-[acp] => Hexadecanoyl-[acp]. Hexadecanoyl-[acp] + NAD+ <=> trans-Hexadec-2-enoyl-[acp] + NADH + H+ (R04969, EC 1.3.1.9). Catalysed by enoyl-[acyl-carrier protein] reductase I: fabI. Alternatively: Hexadecanoyl-[acp] + NADP+ <=> trans-Hexadec-2-enoyl-[acp] + NADPH + H+ (R04970, EC 1.3.1.10). Catalysed by enoyl-[acyl-carrier protein] reductase I: fabI.

beta-Oxidation (module M00087, complete in this genome):
Step 1: Palmitoyl-CoA => trans-Hexadec-2-enoyl-CoA. Palmitoyl-CoA + FAD <=> trans-Hexadec-2-enoyl-CoA + FADH2 (R01279, EC 1.3.8.7). Catalysed by acyl-CoA dehydrogenase: BRADO0653, BRADO1442, BRADO2575, BRADO3035, BRADO3126, BRADO6881, BRADO6906.
Step 2: trans-Hexadec-2-enoyl-CoA <=> (S)-3-Hydroxyhexadecanoyl-CoA. (S)-3-Hydroxyhexadecanoyl-CoA <=> trans-Hexadec-2-enoyl-CoA + H2O (R04738, EC 4.2.1.17). Catalysed by enoyl-CoA hydratase: BRADO2663; 3-hydroxyacyl-CoA dehydrogenase / enoyl-CoA hydratase / 3-hydroxybutyryl-CoA epimerase: BRADO6723.
Step 3: (S)-3-Hydroxyhexadecanoyl-CoA <=> 3-Oxopalmitoyl-CoA. (S)-3-Hydroxyhexadecanoyl-CoA + NAD+ <=> 3-Oxopalmitoyl-CoA + NADH + H+ (R04737, EC 1.1.1.35). Catalysed by 3-hydroxyacyl-CoA dehydrogenase / enoyl-CoA hydratase / 3-hydroxybutyryl-CoA epimerase: BRADO6723; 3-hydroxyacyl-CoA dehydrogenase: pimF (BRADO0981).
Step 4: 3-Oxopalmitoyl-CoA <=> Tetradecanoyl-CoA + Acetyl-CoA. Tetradecanoyl-CoA + Acetyl-CoA <=> CoA + 3-Oxopalmitoyl-CoA (R03991, EC 2.3.1.16). Catalysed by acetyl-CoA acyltransferase: BRADO0929, pimB (BRADO0983).
Step 5: Tetradecanoyl-CoA => trans-Tetradec-2-enoyl-CoA. Tetradecanoyl-CoA + FAD <=> trans-Tetradec-2-enoyl-CoA + FADH2 (R03990, EC 1.3.8.7). Catalysed by acyl-CoA dehydrogenase: BRADO0653, BRADO1442, BRADO2575, BRADO3035, BRADO3126, BRADO6881, BRADO6906.
Step 6: trans-Tetradec-2-enoyl-CoA <=> (S)-3-Hydroxytetradecanoyl-CoA. (S)-3-Hydroxytetradecanoyl-CoA <=> trans-Tetradec-2-enoyl-CoA + H2O (R04740, EC 4.2.1.17). Catalysed by enoyl-CoA hydratase: BRADO2663; 3-hydroxyacyl-CoA dehydrogenase / enoyl-CoA hydratase / 3-hydroxybutyryl-CoA epimerase: BRADO6723.
Step 7: (S)-3-Hydroxytetradecanoyl-CoA <=> 3-Oxotetradecanoyl-CoA. (S)-3-Hydroxytetradecanoyl-CoA + NAD+ <=> 3-Oxotetradecanoyl-CoA + NADH (R04739, EC 1.1.1.35). Catalysed by 3-hydroxyacyl-CoA dehydrogenase / enoyl-CoA hydratase / 3-hydroxybutyryl-CoA epimerase: BRADO6723; 3-hydroxyacyl-CoA dehydrogenase: pimF.
Step 8: 3-Oxotetradecanoyl-CoA <=> Lauroyl-CoA + Acetyl-CoA. Lauroyl-CoA + Acetyl-CoA <=> CoA + 3-Oxotetradecanoyl-CoA (R03858, EC 2.3.1.16). Catalysed by acetyl-CoA acyltransferase: BRADO0929, pimB.
Step 9: Lauroyl-CoA => 2-trans-Dodecenoyl-CoA. Lauroyl-CoA + FAD <=> 2-trans-Dodecenoyl-CoA + FADH2 (R03857, EC 1.3.8.7). Catalysed by acyl-CoA dehydrogenase: BRADO0653, BRADO1442, BRADO2575, BRADO3035, BRADO3126, BRADO6881, BRADO6906.
Step 10: 2-trans-Dodecenoyl-CoA <=> (S)-3-Hydroxydodecanoyl-CoA. (S)-3-Hydroxydodecanoyl-CoA <=> 2-trans-Dodecenoyl-CoA + H2O (R04170, EC 4.2.1.17). Catalysed by enoyl-CoA hydratase: BRADO2663; 3-hydroxyacyl-CoA dehydrogenase / enoyl-CoA hydratase / 3-hydroxybutyryl-CoA epimerase: BRADO6723.
Step 11: (S)-3-Hydroxydodecanoyl-CoA <=> 3-Oxododecanoyl-CoA. (S)-3-Hydroxydodecanoyl-CoA + NAD+ <=> 3-Oxododecanoyl-CoA + NADH + H+ (R04741, EC 1.1.1.35). Catalysed by 3-hydroxyacyl-CoA dehydrogenase / enoyl-CoA hydratase / 3-hydroxybutyryl-CoA epimerase: BRADO6723; 3-hydroxyacyl-CoA dehydrogenase: pimF.
Step 12: 3-Oxododecanoyl-CoA <=> Decanoyl-CoA + Acetyl-CoA. Decanoyl-CoA + Acetyl-CoA <=> CoA + 3-Oxododecanoyl-CoA (R04742, EC 2.3.1.16). Catalysed by acetyl-CoA acyltransferase: BRADO0929, pimB.
Step 13: Decanoyl-CoA => trans-Dec-2-enoyl-CoA. Decanoyl-CoA + FAD <=> trans-Dec-2-enoyl-CoA + FADH2 (R04754, EC 1.3.8.7). Catalysed by acyl-CoA dehydrogenase: BRADO0653, BRADO1442, BRADO2575, BRADO3035, BRADO3126, BRADO6881, BRADO6906.
Step 14: trans-Dec-2-enoyl-CoA <=> (S)-Hydroxydecanoyl-CoA. (S)-Hydroxydecanoyl-CoA <=> trans-Dec-2-enoyl-CoA + H2O (R04744, EC 4.2.1.17). Catalysed by enoyl-CoA hydratase: BRADO2663; 3-hydroxyacyl-CoA dehydrogenase / enoyl-CoA hydratase / 3-hydroxybutyryl-CoA epimerase: BRADO6723.
Step 15: (S)-Hydroxydecanoyl-CoA <=> 3-Oxodecanoyl-CoA. (S)-Hydroxydecanoyl-CoA + NAD+ <=> 3-Oxodecanoyl-CoA + NADH + H+ (R04743, EC 1.1.1.35). Catalysed by 3-hydroxyacyl-CoA dehydrogenase: pimF.
Step 16: 3-Oxodecanoyl-CoA <=> Octanoyl-CoA + Acetyl-CoA. Octanoyl-CoA + Acetyl-CoA <=> CoA + 3-Oxodecanoyl-CoA (R03778, EC 2.3.1.16). Catalysed by acetyl-CoA acyltransferase: BRADO0929, pimB.
Step 17: Octanoyl-CoA => trans-Oct-2-enoyl-CoA. Octanoyl-CoA + FAD <=> trans-Oct-2-enoyl-CoA + FADH2 (R03777, EC 1.3.8.7). Catalysed by acyl-CoA dehydrogenase: BRADO0653, BRADO1442, BRADO2575, BRADO3035, BRADO3126, BRADO6881, BRADO6906.
Step 18: trans-Oct-2-enoyl-CoA <=> (S)-3-Hydroxyoctanoyl-CoA. (S)-3-Hydroxyoctanoyl-CoA <=> trans-Oct-2-enoyl-CoA + H2O (R04746, EC 4.2.1.17). Catalysed by enoyl-CoA hydratase: BRADO2663; 3-hydroxyacyl-CoA dehydrogenase / enoyl-CoA hydratase / 3-hydroxybutyryl-CoA epimerase: BRADO6723.
Step 19: (S)-3-Hydroxyoctanoyl-CoA <=> 3-Oxooctanoyl-CoA. (S)-3-Hydroxyoctanoyl-CoA + NAD+ <=> 3-Oxooctanoyl-CoA + NADH + H+ (R04745, EC 1.1.1.35). Catalysed by 3-hydroxyacyl-CoA dehydrogenase / enoyl-CoA hydratase / 3-hydroxybutyryl-CoA epimerase: BRADO6723; 3-hydroxyacyl-CoA dehydrogenase: pimF.
Step 20: 3-Oxooctanoyl-CoA <=> Hexanoyl-CoA + Acetyl-CoA. Hexanoyl-CoA + Acetyl-CoA <=> CoA + 3-Oxooctanoyl-CoA (R04747, EC 2.3.1.16). Catalysed by acetyl-CoA acyltransferase: BRADO0929, pimB.
Step 21: Hexanoyl-CoA => trans-Hex-2-enoyl-CoA. Hexanoyl-CoA + FAD <=> trans-Hex-2-enoyl-CoA + FADH2 (R04751, EC 1.3.8.7). Catalysed by acyl-CoA dehydrogenase: BRADO0653, BRADO1442, BRADO2575, BRADO3035, BRADO3126, BRADO6881, BRADO6906.
Step 22: trans-Hex-2-enoyl-CoA <=> (S)-Hydroxyhexanoyl-CoA. (S)-Hydroxyhexanoyl-CoA <=> trans-Hex-2-enoyl-CoA + H2O (R04749, EC 4.2.1.17). Catalysed by enoyl-CoA hydratase: BRADO2663; 3-hydroxyacyl-CoA dehydrogenase / enoyl-CoA hydratase / 3-hydroxybutyryl-CoA epimerase: BRADO6723.
Step 23: (S)-Hydroxyhexanoyl-CoA <=> 3-Oxohexanoyl-CoA. (S)-Hydroxyhexanoyl-CoA + NAD+ <=> 3-Oxohexanoyl-CoA + NADH + H+ (R04748, EC 1.1.1.35). Catalysed by 3-hydroxyacyl-CoA dehydrogenase / enoyl-CoA hydratase / 3-hydroxybutyryl-CoA epimerase: BRADO6723; 3-hydroxyacyl-CoA dehydrogenase: pimF.
Step 24: 3-Oxohexanoyl-CoA <=> Butanoyl-CoA + Acetyl-CoA. Acetyl-CoA + Butanoyl-CoA <=> CoA + 3-Oxohexanoyl-CoA (R01177, EC 2.3.1.16, 2.3.1.9). Catalysed by acetyl-CoA C-acetyltransferase: phbA (BRADO0562), BRADO0929, pimB, BRADO2393, BRADO2565, BRADO3110, atoB (BRADO3134), BRADO4314, BRADO6724.
Step 25: Butanoyl-CoA <=> Crotonoyl-CoA. Butanoyl-CoA + FAD <=> FADH2 + Crotonoyl-CoA (R01175, EC 1.3.8.7). Catalysed by acyl-CoA dehydrogenase: BRADO0653, BRADO1442, BRADO2575, BRADO3035, BRADO3126, BRADO6881, BRADO6906.
Step 26: Crotonoyl-CoA <=> (S)-3-Hydroxybutanoyl-CoA. (S)-3-Hydroxybutanoyl-CoA <=> Crotonoyl-CoA + H2O (R03026, EC 4.2.1.17). Catalysed by enoyl-CoA hydratase: BRADO2663; 3-hydroxyacyl-CoA dehydrogenase / enoyl-CoA hydratase / 3-hydroxybutyryl-CoA epimerase: BRADO6723.
Step 27: (S)-3-Hydroxybutanoyl-CoA <=> Acetoacetyl-CoA. (S)-3-Hydroxybutanoyl-CoA + NAD+ <=> Acetoacetyl-CoA + NADH + H+ (R01975, EC 1.1.1.35). Catalysed by 3-hydroxyacyl-CoA dehydrogenase / enoyl-CoA hydratase / 3-hydroxybutyryl-CoA epimerase: BRADO6723; 3-hydroxyacyl-CoA dehydrogenase: pimF.
Step 28: Acetoacetyl-CoA <=> Acetyl-CoA. 2 Acetyl-CoA <=> CoA + Acetoacetyl-CoA (R00238, EC 2.3.1.16, 2.3.1.9). Catalysed by acetyl-CoA C-acetyltransferase: phbA, BRADO0929, pimB, BRADO2393, BRADO2565, BRADO3110, atoB, BRADO4314, BRADO6724.

Fatty acid biosynthesis, initiation (module M00082, complete in this genome):
Step 1: Acetyl-CoA => Malonyl-CoA. ATP + Acetyl-CoA + HCO3- <=> ADP + Orthophosphate + Malonyl-CoA (R00742, EC 6.4.1.2). Catalysed by acetyl-CoA carboxylase, biotin carboxylase subunit: accC (BRADO3500); acetyl-CoA carboxylase carboxyl transferase subunit alpha: accA (BRADO0606); acetyl-CoA carboxylase carboxyl transferase subunit beta: accD (BRADO0089); acetyl-CoA carboxylase biotin carboxyl carrier protein: accB (BRADO3501).
Step 2: Malonyl-CoA => Malonyl-[acyl-carrier protein]. Malonyl-CoA + Acyl-carrier protein <=> CoA + Malonyl-[acyl-carrier protein] (R01626, EC 2.3.1.39). Catalysed by [acyl-carrier-protein] S-malonyltransferase: fabD (BRADO3310).
Step 3: From the substrate of step 1: Acetyl-CoA => Acetyl-[acyl-carrier protein]. Reaction R01624. No gene is listed for this step.
Step 4: Acetyl-[acyl-carrier protein] + Malonyl-[acyl-carrier protein] => Acetoacetyl-[acp]. Reaction R04355 (fabB, fabF, BRADO4677), as in step 1 of module M00083.
- Alternative to steps 3-4: Acetyl-CoA + Malonyl-[acyl-carrier protein] => Acetoacetyl-[acp]. Acetyl-CoA + Malonyl-[acyl-carrier protein] <=> Acetoacetyl-[acp] + CoA + CO2 (R10707, EC 2.3.1.180). Catalysed by 3-oxoacyl-[acyl-carrier-protein] synthase III: fabH (BRADO4417).

Further reactions:
- Hexadecanoic acid => Palmitoyl-CoA. ATP + Hexadecanoic acid + CoA <=> AMP + Palmitoyl-CoA + Diphosphate (R01280, EC 6.2.1.3). Catalysed by long-chain-fatty-acid---CoA ligase: BRADO0982, BRADO2579, BRADO5264, fadD (BRADO6584), putative AMP-dependent synthetase (BRADO6869).
- Hexadecanoyl-[acp] => 3-Oxostearoyl-[acp]. Hexadecanoyl-[acp] + Malonyl-[acyl-carrier protein] <=> 3-Oxostearoyl-[acp] + Acyl-carrier protein + CO2 (R07762, EC 2.3.1.179, 2.3.1.41). Catalysed by 3-oxoacyl-[acyl-carrier-protein] synthase I: fabB; 3-oxoacyl-[acyl-carrier-protein] synthase II: fabF, BRADO4677.
- 3-Oxostearoyl-[acp] => (3R)-3-Hydroxyoctadecanoyl-[acyl-carrier protein]. 3-Oxostearoyl-[acp] + NADPH + H+ <=> (3R)-3-Hydroxyoctadecanoyl-[acyl-carrier protein] + NADP+ (R07763, EC 1.1.1.100). Catalysed by 3-oxoacyl-[acyl-carrier protein] reductase: BRADO1083, BRADO1085, fabG, BRADO6290, BRADO6424.
- (3R)-3-Hydroxyoctadecanoyl-[acyl-carrier protein] => (2E)-Octadecenoyl-[acp]. (3R)-3-Hydroxyoctadecanoyl-[acyl-carrier protein] <=> (2E)-Octadecenoyl-[acp] + H2O (R07764, EC 2.3.1.-, 4.2.1.-). Catalysed by 3-hydroxyacyl-[acyl-carrier-protein] dehydratase: fabZ, BRADO4676.
- (2E)-Octadecenoyl-[acp] => Octadecanoyl-[acyl-carrier protein]. (2E)-Octadecenoyl-[acp] + NADH + H+ <=> Octadecanoyl-[acyl-carrier protein] + NAD+ (R07765, EC 1.3.1.9). Catalysed by enoyl-[acyl-carrier protein] reductase I: fabI.
- Links Stearoyl-CoA and Oleoyl-CoA. Stearoyl-CoA + 2 Ferrocytochrome b5 + Oxygen + 2 H+ <=> Oleoyl-CoA + 2 Ferricytochrome b5 + 2 H2O (R02222, EC 1.14.19.1). Catalysed by stearoyl-CoA desaturase (Delta-9 desaturase): BRADO5640.

Modules complete in this genome:
- beta-Oxidation, acyl-CoA synthesis (M00086)
- Fatty acid biosynthesis, initiation (M00082)
- Fatty acid biosynthesis, elongation (M00083)
- beta-Oxidation (M00087)
